657310.3 (emmamglass/Bacterial_Pathogens_GENRE_Database): Pentose and glucuronate interconversions
Organism: Enterococcus faecalis
12 reactions and 15 genes.
The model file names no subsystems; reactions are grouped by the subsystem or pathway that their identifiers have in BiGG, VMH, KEGG or MetaCyc, so a group may be only a fragment of its pathway.
Identifiers like ene:ENT_03190 are KEGG genes, often of other species, which seem to stand in for this genome's matching genes.

reaction | equation | compartment | EC | gene rule | PMID
rxn00196_c: 2,5-dioxopentanoate:NADP+ 5-oxidoreductase | 2,5-Dioxopentanoate + NADP + H2O <=> NADPH + 2-Oxoglutarate + 2 H+ | cytosol | 1.2.1.26, 1.2.1.3 | ene:ENT_03190 | -
rxn33862_c: Ribulose Phosphate 3 Epimerase | L-ribulose-5-phosphate <=> L-Xylulose 5-phosphate | cytosol | 5.-.-.-, 5.1.3.1, 5.1.3.22 | siv:SSIL_2362 or ssil:SOLI23_06880 or ene:ENT_05540 | -
rxn15188_c: D-xylose:NADP+ 1-oxidoreductase | beta-D-Xylose + NADP <=> D-Xylonolactone + NADPH + H+ | cytosol | 1.1.1.179 | pms:KNP414_02990 or pkb:B4V02_20495 or pta:HPL003_12505 | -
rxn15186_c: D-xylose:NAD+ 1-oxidoreductase | NAD + beta-D-Xylose <=> NADH + H+ + D-Xylonolactone | cytosol | 1.1.1.121 | pms:KNP414_02990 | -
rxn04928_c: 3-dehydro-L-gulonate-6-phosphate carboxy-lyase | 3-keto-L-gulonate-6-phosphate + H+ => CO2 + L-Xylulose 5-phosphate | cytosol | 4.1.1.85 | efa:EF1129 | -
rxn38117_c: GALU | UTP + Glucose-1-phosphate <=> PPi + UDP-glucose | cytosol | 2.7.7.9 | efa:EF1746 | -
rxn04082_c: L-ribulose-5-phosphate 4-epimerase | L-ribulose-5-phosphate <=> D-Xylulose5-phosphate | cytosol | 5.1.3.4 | ene:ENT_05550 | -
rxn03885_c: D-mannonate hydro-lyase | D-Mannonate => H2O + 2-keto-3-deoxygluconate | cytosol | 4.2.1.8 | efa:EF3135 | -
rxn01124_c: 2-Dehydro-3-deoxy-D-gluconate:NAD+ 5-oxidoreductase | NAD + 2-keto-3-deoxygluconate <=> 2,5-Diketo-3-deoxy-D-gluconate + NADH + H+ | cytosol | 1.1.1.125, 1.1.1.127 | lal:AT746_02835 | -
rxn03043_c: 5-Dehydro-4-deoxy-D-glucuronate ketol-isomerase | 5-Dehydro-4-deoxy-D-glucuronate <=> 2,5-Diketo-3-deoxy-D-gluconate | cytosol | 5.3.1.17 | efs:EFS1_0306 | -
rxn01390_c: Atp:L-Xylulose 1-Phosphotransferase | L-Lyxulose + ATP <=> ADP + H+ + L-Xylulose 1-phosphate | cytosol | 2.7.1.5 | efs:EFS1_0313 | -
rxn01308_c: L-Xylulose 1-Phosphate Glycolaldehyde-Lyase (Glycerone-Phosphate-Forming) | L-Xylulose 1-phosphate <=> Glycerone-phosphate + Glycolaldehyde | cytosol | 4.1.2.19 | efi:OG1RF_10321 | -